mycothiol biosynthesis in an organism or community that the file does not name
Subsystem of Mada106 (Talon-Jost/SynCom), a genome-scale metabolic model of an organism or community that the file does not name. It holds 4 reactions and 1 gene.

reaction | equation | compartment | EC | gene rule | PMID
rxn05072_c0: 1D-myo-inositol-3-phosphate lyase (isomerizing) | D-glucose-6-phosphate <=> Inositol 3-phosphate | cytosol | 5.5.1.4 | gnl_DSMZ_unitig_0_quiver_consensus_3224815_3225918 | -
rxn15668_c0: 1D-myo-inositol-3-phosphate lyase (isomerizing) | 6-O-phosphonato-alpha-D-glucopyranose <=> Inositol 3-phosphate | cytosol | 5.5.1.4 | gnl_DSMZ_unitig_0_quiver_consensus_3224815_3225918 | -
rxn15669_c0: 1D-myo-inositol-3-phosphate lyase (isomerizing) | beta-D-Glucose 6-phosphate <=> Inositol 3-phosphate | cytosol | 5.5.1.4 | gnl_DSMZ_unitig_0_quiver_consensus_3224815_3225918 | -
rxn33927_c0: myo-Inositol Synthesis | H2O + D-glucose-6-phosphate => Phosphate + L-Inositol | cytosol | 5.5.1.4 | gnl_DSMZ_unitig_0_quiver_consensus_3224815_3225918 | -